Cardiolipin Biosynthesis CL(14:1(11Z)/14:1(9Z)/14:1(11Z)/28:1(9Z)) (PW009521)

Organism: Saccharomyces cerevisiae S288C
Source: YMDB

Proteins
Probable 1-acyl-sn-glycerol-3-phosphate acyltransferase (SLC1, YDL052C, P33333); Glycerol-3-phosphate O-acyltransferase 1 (GPT1, YBL011W, P32784); Glycerol-3-phosphate O-acyltransferase 2 (GPT2, YKR067W, P36148); Lysophospholipid acyltransferase (ALE1, YOR175C, Q08548); CDP-diacylglycerol--glycerol-3-phosphate 3-phosphatidyltransferase (PGS1, YCL004W, P25578); Phosphatidate cytidylyltransferase (CDS1, YBR029C, P38221); Cardiolipin synthase (CRD1, YDL142C, Q07560); Lipase 5 (TGL5, YOR081C, Q12043); Lipase 4 (TGL4, YKR089C, P36165); Phosphatidylglycerophosphatase GEP4, mitochondrial (GEP4, YHR100C, P38812); Taz1p (N1NWI7); Cld1p (N1P9W4); Mitochondrial distribution and morphology protein 35 (MDM35, YKL053C-A, O60200); Mitochondrial distribution and morphology protein 10 (MDM10, YAL010C, P18409); Maintenance of mitochondrial morphology protein 1 (MMM1, YLL006W, P41800); Mitochondrial distribution and morphology protein 34 (MDM34, YGL219C, P53083); Phosphatidate cytidylyltransferase, mitochondrial (TAM41, YGR046W, P53230); Protein UPS1, mitochondrial (UPS1, YLR193C, Q05776); Lysophosphatidic acid:oleoyl-CoA acyltransferase 1 (LOA1, YPR139C, Q06508); Mitochondrial distribution and morphology protein 12 (MDM12, YOL009C, Q92328)

Metabolites
Coenzyme A; Glycerol 3-phosphate; Pyrophosphate; LPA(16:0/0:0); Cytidine triphosphate; Palmityl-CoA; Dihydroxyacetone phosphate; Cytidine monophosphate; NADPH; NADP; hexadec-2-enoyl-CoA; palmitoyl-CoA; hydron; water; phosphate; PA(16:0/16:1(9Z)); CL(14:1(11Z)/14:1(9Z)/14:1(11Z)/28:1(9Z)); 1-MLCL(0:0/16:0/16:0/16:0); 2-MLCL(16:0/16:0/16:0/0:0); CDP-DG(14:1(11Z)/14:1(9Z)); CDP-DG(14:1(11Z)/28:1(9Z)); PA(14:1(11Z)/14:1(9Z)); PGP(16:0/16:0); PG(16:0/16:0); Glycerone phosphate

Reactions of these enzymes among the pathway's metabolites
1. PA(14:1(11Z)/14:1(9Z)) + Hydrogen Ion + Cytidine triphosphate => Pyrophosphate + CDP-DG(14:1(11Z)/14:1(9Z)); enzyme: Phosphatidate cytidylyltransferase (CDS1), Phosphatidate cytidylyltransferase, mitochondrial (TAM41)
2. CDP-DG(14:1(11Z)/14:1(9Z)) + Glycerol 3-phosphate => PGP(16:0/16:0) + Hydrogen Ion + Cytidine monophosphate; enzyme: CDP-diacylglycerol--glycerol-3-phosphate 3-phosphatidyltransferase (PGS1)
3. PGP(16:0/16:0) + water => phosphate + PG(16:0/16:0); enzyme: Phosphatidylglycerophosphatase GEP4, mitochondrial (GEP4)
4. PG(16:0/16:0) + CDP-DG(14:1(11Z)/28:1(9Z)) => Cytidine monophosphate + Hydrogen Ion + CL(14:1(11Z)/14:1(9Z)/14:1(11Z)/28:1(9Z)); enzyme: Cardiolipin synthase (CRD1)
5. CL(14:1(11Z)/14:1(9Z)/14:1(11Z)/28:1(9Z)) => 1-MLCL(0:0/16:0/16:0/16:0); enzyme: Cld1p (N1P9W4)
6. 2-MLCL(16:0/16:0/16:0/0:0) => CL(14:1(11Z)/14:1(9Z)/14:1(11Z)/28:1(9Z)); enzyme: Taz1p (N1NWI7)